# Cardiolipin Biosynthesis CL(16:1(9Z)/18:2(9Z,12Z)/22:5(7Z,10Z,13Z,16Z,19Z)/22:5(7Z,10Z,13Z,16Z,19Z)) (SMP0069216, PW070229)

Organism: Mus musculus
Category: Metabolic

## Description
Cardiolipin (CL) is an important component of the inner mitochondrial membrane where it constitutes about 20% of the total lipid composition. It is essential for the optimal function of numerous enzymes that are involved in mitochondrial energy metabolism (Wikipedia). Cardiolipin biosynthesis occurs mainly in the mitochondria, but there also exists an alternative synthesis route for CDP-diacylglycerol that takes place in the endoplasmic reticulum. This second route may supplement this pathway. All membrane-localized enzymes are coloured dark green in the image. First, dihydroxyacetone phosphate (or glycerone phosphate) from glycolysis is used by the cytosolic enzyme glycerol-3-phosphate dehydrogenase [NAD(+)] to synthesize sn-glycerol 3-phosphate. Second, the mitochondrial outer membrane enzyme glycerol-3-phosphate acyltransferase esterifies an acyl-group to the sn-1 position of sn-glycerol 3-phosphate to form 1-acyl-sn-glycerol 3-phosphate (lysophosphatidic acid or LPA). Third, the enzyme 1-acyl-sn-glycerol-3-phosphate acyltransferase converts LPA into phosphatidic acid (PA or 1,2-diacyl-sn-glycerol 3-phosphate) by esterifying an acyl-group to the sn-2 position of the glycerol backbone. PA is then transferred to the inner mitochondrial membrane to continue cardiolipin synthesis. Fourth, magnesium-dependent phosphatidate cytidylyltransferase catalyzes the conversion of PA into CDP-diacylglycerol. Fifth, CDP-diacylglycerol--glycerol-3-phosphate 3-phosphatidyltransferase synthesizes phosphatidylglycerophosphate (PGP). Sixth, phosphatidylglycerophosphatase and protein-tyrosine phosphatase dephosphorylates PGP to form phosphatidylglycerol (PG). Last, cardiolipin synthase catalyzes the synthesis of cardiolipin by transferring a phosphatidyl group from a second CDP-diacylglycerol to PG. It requires a divalent metal cation cofactor.

## Steps
1. NADH + Dihydroxyacetone phosphate + Hydrogen Ion => NAD + Glycerol 3-phosphate; enzyme: Glycerol-3-phosphate dehydrogenase [NAD(+)], cytoplasmic (Gpd1)
2. Palmitoleyl-CoA + Glycerol 3-phosphate => Coenzyme A + LPA(16:1(9Z)/0:0); enzyme: Glycerol-3-phosphate acyltransferase 1, mitochondrial (Gpam)
3. Linoleoyl-CoA + LPA(16:1(9Z)/0:0) => Coenzyme A + PA(16:1(9Z)/18:2(9Z,12Z)); enzyme: 1-acyl-sn-glycerol-3-phosphate acyltransferase epsilon (Agpat5)
4. Transport: PA(16:1(9Z)/18:2(9Z,12Z)) [Mitochondrial Outer Membrane] => PA(16:1(9Z)/18:2(9Z,12Z)) [Mitochondrial Inner Membrane]
5. PA(16:1(9Z)/18:2(9Z,12Z)) + Cytidine triphosphate => Pyrophosphate + CDP-DG(16:1(9Z)/18:2(9Z,12Z)); enzyme: Phosphatidate cytidylyltransferase 2 (Cds2); EC 2.7.7.41
6. CDP-DG(16:1(9Z)/18:2(9Z,12Z)) + Glycerol 3-phosphate => Cytidine monophosphate + PGP(16:1(9Z)/18:2(9Z,12Z)); enzyme: CDP-diacylglycerol--glycerol-3-phosphate 3-phosphatidyltransferase, mitochondrial (Pgs1); EC 2.7.8.5
7. Water + PGP(16:1(9Z)/18:2(9Z,12Z)) => PG(16:1(9Z)/18:2(9Z,12Z)) + Phosphate; enzyme: Phosphatidylglycerophosphatase and protein-tyrosine phosphatase 1 (Ptpmt1)
8. PG(16:1(9Z)/18:2(9Z,12Z)) + CDP-DG(22:5(7Z,10Z,13Z,16Z,19Z)/22:5(7Z,10Z,13Z,16Z,19Z)) => Cytidine monophosphate + CL(16:1(9Z)/18:2(9Z,12Z)/22:5(7Z,10Z,13Z,16Z,19Z)/22:5(7Z,10Z,13Z,16Z,19Z)); enzyme: Cardiolipin synthase (CMP-forming) (Crls1)

## Linked pathways
Glycolysis via Dihydroxyacetone phosphate

## Proteins
Glycerol-3-phosphate acyltransferase 1, mitochondrial (Gpam, Q61586); Phosphatidylglycerophosphatase and protein-tyrosine phosphatase 1 (Ptpmt1, Q66GT5); CDP-diacylglycerol--glycerol-3-phosphate 3-phosphatidyltransferase, mitochondrial (Pgs1, Q8BHF7); Phosphatidate cytidylyltransferase 2 (Cds2, Q99L43); 1-acyl-sn-glycerol-3-phosphate acyltransferase epsilon (Agpat5, Q9D1E8); Cardiolipin synthase (CMP-forming) (Crls1, Q80ZM8); Glycerol-3-phosphate dehydrogenase [NAD(+)], cytoplasmic (Gpd1, P13707)

## Metabolites
CDP-DG(16:1(9Z)/18:2(9Z,12Z)); CDP-DG(22:5(7Z,10Z,13Z,16Z,19Z)/22:5(7Z,10Z,13Z,16Z,19Z)); CL(16:1(9Z)/18:2(9Z,12Z)/22:5(7Z,10Z,13Z,16Z,19Z)/22:5(7Z,10Z,13Z,16Z,19Z)); Coenzyme A; Cytidine monophosphate; Cytidine triphosphate; Dihydroxyacetone phosphate; Glycerol 3-phosphate; Hydrogen Ion; LPA(16:1(9Z)/0:0); Linoleoyl-CoA; NAD; NADH; PA(16:1(9Z)/18:2(9Z,12Z)); PG(16:1(9Z)/18:2(9Z,12Z)); PGP(16:1(9Z)/18:2(9Z,12Z)); Palmitoleyl-CoA; Phosphate; Pyrophosphate; Water